One subsystem of 39490.0 (lanl/friendlyNets), a genome-scale metabolic model of Eubacterium ramulus: 4 reactions and 5 genes.
The model file names no subsystems; reactions are grouped by the subsystem or pathway that their identifiers have in BiGG, VMH, KEGG or MetaCyc, so a group may be only a fragment of its pathway.

- Methanol + NAD => NADH + Formaldehyde + H+ in the cytosol. methanol:NAD+ oxidoreductase (EC 1.1.1.244), no gene assigned.
- D-fructose-6-phosphate + ATP => D-fructose-1,6-bisphosphate + ADP + H+ in the cytosol. ATP:D-fructose-6-phosphate 1-phosphotransferase (EC 2.7.1.11), encoded by WP_109214844.1 or WP_109216575.1 or WP_118702319.1.
- H2O + D-fructose-1,6-bisphosphate => Phosphate + D-fructose-6-phosphate in the cytosol. D-Fructose-1,6-bisphosphate 1-phosphohydrolase (EC 3.1.3.11), encoded by WP_109216765.1.
- D-fructose-1,6-bisphosphate <=> Glycerone-phosphate + Glyceraldehyde3-phosphate in the cytosol. D-fructose-1,6-bisphosphate D-glyceraldehyde-3-phosphate-lyase (glycerone-phosphate-forming) (EC 4.1.2.13), encoded by WP_109216710.1.

Subsystem: Methane metabolism